One subsystem of UTI89 (AuReMe/MeneVal), a genome-scale metabolic model of an organism or community that the file does not name: 5 reactions and 7 genes.

1. 3-dehydroquinate dehydratase
   3-dehydroquinate <=> 3-dehydroshikimate + H2O  (cytosol)
   Genes: UTI89_C1885

2. putative oxidoreductase
   3-dehydroshikimate + NADPH + H+ => NADP+ + shikimate  (cytosol)
   Genes: (UTI89_C3726) or (UTI89_C1884)

3. shikimate kinase II
   ATP + shikimate => H+ + shikimate 3-phosphate + ADP  (cytosol)
   Genes: (UTI89_C0407) or (UTI89_C3888)

4. 3-phosphoshikimate 1-carboxyvinyltransferase
   shikimate 3-phosphate + phosphoenolpyruvate <=> 5-enolpyruvoyl-shikimate 3-phosphate + phosphate  (cytosol)
   Genes: UTI89_C0979

5. chorismate synthase
   5-enolpyruvoyl-shikimate 3-phosphate => chorismate + phosphate  (cytosol)
   Genes: UTI89_C2614

Genes: UTI89_C0979, UTI89_C1885, UTI89_C2614, UTI89_C3726, UTI89_C1884, UTI89_C0407, UTI89_C3888

Subsystem: chorismate biosynthesis from 3-dehydroquinate